One subsystem of Stanieria-Cyanosphaera (paromita98/RECONSTRUCTION-OF-GENOME-SCALE-METABOLIC-MODEL), a genome-scale metabolic model of Stanieria cyanosphaera: 9 reactions and 4 genes.

reaction | equation | compartment | EC | gene rule | PMID
L-lysine carboxy-lyase (cadaverine-forming) | H+ + L-Lysine → CO2 + Cadaverine | cytosol | 4.1.1.18 | - | -
3-aminopropanal:NAD+ oxidoreductase | 2 H+ + NADH + beta-Alanine ⇌ H2O + NAD + 3-Aminopropanal | cytosol | 1.2.1.3, 1.1.1.70 | NC_019748_1_2866264_2867790 | -
putrescine:2-oxoglutarate aminotransferase | 2-Oxoglutarate + Putrescine → L-Glutamate + 4-Aminobutanal | cytosol | 2.6.1.82 | NC_019748_1_2793943_2795184 | -
5-Aminopentanoate:2-oxoglutarate aminotransferase | 2-Oxoglutarate + 5-Aminopentanoate ⇌ L-Glutamate + 5-Oxopentanoate | cytosol | 2.6.1.48 | NC_019748_1_2793943_2795184 | -
glutarate-semialdehyde:NAD+ oxidoreductase | H2O + NAD + 5-Oxopentanoate ⇌ 2 H+ + NADH + Glutarate | cytosol | 1.2.1.20 | NC_019748_1_2866264_2867790 or NC_019748_1_33212_31812 or NC_019748_1_561529_562899 | -
4-aminobutanal:NAD+ 1-oxidoreductase | H2O + NAD + 4-Aminobutanal → 2 H+ + NADH + GABA | cytosol | 1.2.1.3, 1.1.1.70 | NC_019748_1_2866264_2867790 | -
rxn05118 | 4-Aminobutanal ⇌ H2O + 1-Pyrroline | cytosol | 2.6.1.82 | NC_019748_1_2793943_2795184 | -
1-pyrroline dehydrogenase | 2 H2O + NAD + 1-Pyrroline → 2 H+ + NADH + GABA | cytosol | 1.2.1.19, 1.5.1.35 | - | -
succinyl-CoA:3-hydroxy-3-methylglutarate CoA-transferase | Succinyl-CoA + Meglutol ⇌ Succinate + HMG-CoA | cytosol | 2.8.3.13 | - | -

Subsystem: L-lysine degradation X